SRR9222456.asm1 (Gibbons-Lab/2021_microbiome_course_data): ATP-driven transport
Organism: an organism or community that the file does not name
12 reactions and 14 genes.
The model file names no subsystems; reactions are grouped by the subsystem or pathway that their identifiers have in BiGG, VMH, KEGG or MetaCyc, so a group may be only a fragment of its pathway.

- L-Arginine [extracellular space] + ATP [cytosol] + H2O [cytosol] → ADP [cytosol] + L-Arginine [cytosol] + H+ [cytosol] + Phosphate [cytosol]. L-arginine transport via ABC system (EC 3.6.3.21), encoded by k79_104_9 or k79_128_35 or k79_36_10 or k79_6_6 or (k79_104_9 and k79_6_6) or (k79_104_8 and k79_104_9 and k79_6_6). Rhea 29879, 29880; MetaNetX MNXR95952.
- L-Asparagine [extracellular space] + ATP [cytosol] + H2O [cytosol] → ADP [cytosol] + L-Asparagine [cytosol] + H+ [cytosol] + Phosphate [cytosol]. L-asparagine transport via ABC system, encoded by k79_104_9 or k79_128_35 or k79_36_10 or k79_6_6. MetaNetX MNXR96065.
- ATP [cytosol] + Glycine [extracellular space] + H2O [cytosol] → ADP [cytosol] + Glycine [cytosol] + H+ [cytosol] + Phosphate [cytosol]. Glycine transport via ABC system, encoded by k79_104_9 or k79_128_35 or k79_36_10 or k79_6_6. MetaNetX MNXR100367.
- ATP [cytosol] + H2O [cytosol] + L-Lysine [extracellular space] → ADP [cytosol] + H+ [cytosol] + L-Lysine [cytosol] + Phosphate [cytosol]. L-lysine transport via ABC system (EC 3.6.3.21), encoded by k79_104_9 or k79_128_35 or k79_152_17 or k79_36_10 or k79_6_6. Rhea 29887, 29888; MetaNetX MNXR101265.
- ATP [cytosol] + H2O [cytosol] + Sodium [extracellular space] → ADP [cytosol] + H+ [cytosol] + Sodium [cytosol] + Phosphate [cytosol]. NAabc, encoded by k79_88_18.
- ATP [cytosol] + H2O [cytosol] + Nitrate [extracellular space] → ADP [cytosol] + H+ [cytosol] + Nitrate [cytosol] + Phosphate [cytosol]. NO3abc, encoded by k79_100_134 or k79_77_118 or k79_77_20 or (k79_100_134 and k79_100_135).
- ATP [cytosol] + H2O [cytosol] + L-Phenylalanine [extracellular space] → ADP [cytosol] + H+ [cytosol] + L-Phenylalanine [cytosol] + Phosphate [cytosol]. PHEabc, encoded by k79_104_9 or k79_128_35 or k79_36_10 or k79_6_6.
- ATP [cytosol] + H2O [cytosol] + Raffinose [extracellular space] → ADP [cytosol] + H+ [cytosol] + Phosphate [cytosol] + Raffinose [cytosol]. Raffinose transport via ABC system (import), encoded by k79_37_1 and k79_37_2. MetaNetX MNXR103417.
- ATP [cytosol] + H2O [cytosol] + L-Serine [extracellular space] → ADP [cytosol] + H+ [cytosol] + Phosphate [cytosol] + L-Serine [cytosol]. L-serine transport via ABC system, encoded by k79_104_9 or k79_128_35 or k79_36_10 or k79_6_6. MetaNetX MNXR104351.
- ATP [cytosol] + H2O [cytosol] + L-Threonine [extracellular space] → ADP [cytosol] + H+ [cytosol] + Phosphate [cytosol] + L-Threonine [cytosol]. L-threonine transport via ABC system, encoded by k79_104_9 or k79_128_35 or k79_36_10 or k79_6_6 or (k79_77_26 and k79_88_18). MetaNetX MNXR104849.
- ATP [cytosol] + H2O [cytosol] + L-Tryptophan [extracellular space] → ADP [cytosol] + H+ [cytosol] + Phosphate [cytosol] + L-Tryptophan [cytosol]. TRPabc, encoded by k79_104_9 or k79_128_35 or k79_36_10 or k79_6_6.
- ATP [cytosol] + H2O [cytosol] + L-Tyrosine [extracellular space] → ADP [cytosol] + H+ [cytosol] + Phosphate [cytosol] + L-Tyrosine [cytosol]. TYRabc, encoded by k79_104_9 or k79_128_35 or k79_36_10 or k79_6_6.